One subsystem of AA5 (Toepfer-Lab/C7-maize-syncom), a genome-scale metabolic model of an organism or community that the file does not name: 5 reactions and 4 genes.
The model file names no subsystems; reactions are grouped by the subsystem or pathway that their identifiers have in BiGG, VMH, KEGG or MetaCyc, so a group may be only a fragment of its pathway.

- Crotonoyl-CoA + H+ + Nicotinamide adenine dinucleotide - reduced → Butanoyl-CoA + Nicotinamide adenine dinucleotide in the cytosol. Acyl-CoA dehydrogenase (butanoyl-CoA) (EC 1.3.1.44, 1.3.1.9, 1.3.99.2), encoded by WP_034695304.1 or WP_034698301.1 or WP_079241524.1. KEGG R01171; MetaNetX MNXR95305.
- H+ + Trans-Hex-2-enoyl-CoA + Nicotinamide adenine dinucleotide - reduced ⇌ Hexanoyl-CoA (n-C6:0CoA) + Nicotinamide adenine dinucleotide in the cytosol. Acyl-CoA dehydrogenase (hexanoyl-CoA) (EC 1.3.1.44), encoded by WP_034695304.1. MetaNetX MNXR95308.
- Nicotinamide adenine dinucleotide + Octanoyl-CoA (n-C8:0CoA) ⇌ H+ + Nicotinamide adenine dinucleotide - reduced + Trans-Oct-2-enoyl-CoA in the cytosol. Acyl-CoA dehydrogenase (octanoyl-CoA) (EC 1.3.99.3), encoded by WP_034695304.1. MetaNetX MNXR95310.
- Nicotinamide adenine dinucleotide + Tetradecanoyl-CoA (n-C14:0CoA) ⇌ H+ + Nicotinamide adenine dinucleotide - reduced + Trans-Tetradec-2-enoyl-CoA in the cytosol. Acyl-CoA dehydrogenase (tetradecanoyl-CoA) (EC 1.3.99.3), encoded by WP_034695304.1. MetaNetX MNXR95315.
- (S)-3-Hydroxybutanoyl-CoA + 4 H+ → Crotonyl-CoA + H2O in the cytosol. HBCH, encoded by WP_079240728.1.

Genes: WP_034695304.1, WP_034698301.1, WP_079241524.1, WP_079240728.1

Subsystem: Fatty Acid Degradation